Taurine and hypotaurine metabolism in Staphylococcus lugdunensis
Subsystem of 28035.8 (emmamglass/ProbioticsAndWomensHealth), a genome-scale metabolic model of Staphylococcus lugdunensis. It holds 3 reactions and 5 genes.
The model file names no subsystems; reactions are grouped by the subsystem or pathway that their identifiers have in BiGG, VMH, KEGG or MetaCyc, so a group may be only a fragment of its pathway.
Gene identifiers with a prefix, such as lul:LPB138_03740, appear to be sequence matches in KEGG and can belong to other species.

1. Acetyl-Coa:Phosphate Acetyltransferase (rxn34298_c), EC 2.3.1.8
   Phosphate + Acetyl-CoA <=> CoA + Acetylphosphate  (cytosol)
   Genes: lul:LPB138_03740 or slg:SLGD_02297

2. Acetate Kinase (Ec:2.7.2.1) (rxn34299_c), EC 2.7.2.15
   ATP + Acetate <=> ADP + Acetylphosphate  (cytosol)
   Genes: achr:C2U31_11105 or slg:SLGD_01219

3. (5-L-Glutamyl)-Peptide:Taurine 5-Glutamyltransferase (rxn06025_c), EC 2.3.2.2
   (5-L-Glutamyl)-peptide + Taurine <=> 5-Glutamyl-taurine + Peptide  (cytosol)
   Genes: slg:SLGD_00466

Genes: lul:LPB138_03740, slg:SLGD_02297, achr:C2U31_11105, slg:SLGD_01219, slg:SLGD_00466